ADP-L-glycero-beta-D-manno-heptose biosynthesis in an organism or community that the file does not name
Subsystem of output_pathwaytools_HS (PaulineGHG/aucomana), a genome-scale metabolic model of an organism or community that the file does not name. It holds 3 reactions and 3 genes.

- ADP-D-glycero-β-D-manno-heptose → ADP-L-glycero-β-D-manno-heptose in the cytosol. ADP-glyceromanno-heptose 6-epimerase, encoded by CP000802_1_3832.
- D-sedoheptulose 7-phosphate → D-glycero-D-manno-heptose 7-phosphate in the cytosol. phosphoheptose isomerase, encoded by CP000802_1_0251.
- D-glycero-β-D-manno-heptose 1,7-bisphosphate + H2O → D-glycero-β-D-manno-heptose 1-phosphate + phosphate in the cytosol. D,D-heptose 1,7-bisphosphate phosphatase, encoded by CP000802_1_0205.